Glycerolipid metabolism - Bradyrhizobium sp. C-145
KEGG pathway braz00561
Organism: Bradyrhizobium sp. C-145 (Prokaryotes > Bacteria > Alphaproteobacteria > Bradyrhizobium)
Projected from a reference pathway through KEGG orthologs, so not all of it need apply to this organism.
Class: Metabolism > Lipid metabolism

Reactions:
- 1-Acyl-sn-glycerol 3-phosphate => Phosphatidate. Phosphatidate + CoA <=> 1-Acyl-sn-glycerol 3-phosphate + Acyl-CoA (R02241, EC 2.3.1.51). Catalysed by 1-acyl-sn-glycerol-3-phosphate acyltransferase: LRP30_04000.
- 1,2-Diacyl-sn-glycerol => Triacylglycerol. Triacylglycerol + CoA <=> 1,2-Diacyl-sn-glycerol + Acyl-CoA (R02251, EC 2.3.1.20). Catalysed by wax synthase / diacylglycerol O-acyltransferase: LRP30_12265.
- Glycerol => sn-Glycerol 3-phosphate. ATP + Glycerol <=> ADP + sn-Glycerol 3-phosphate (R00847, EC 2.7.1.30). Catalysed by glycerol kinase: glpK (LRP30_39265).
- Acyl phosphate + sn-Glycerol 3-phosphate => 1-Acyl-sn-glycerol 3-phosphate. Acyl phosphate + sn-Glycerol 3-phosphate <=> 1-Acyl-sn-glycerol 3-phosphate + Orthophosphate (R12241, EC 2.3.1.275). Catalysed by acyl phosphate:glycerol-3-phosphate acyltransferase: plsY (LRP30_23065).
- 1,2-Diacyl-sn-glycerol => Phosphatidate. ATP + 1,2-Diacyl-sn-glycerol <=> ADP + Phosphatidate (R02240, EC 2.7.1.107). Catalysed by diacylglycerol kinase (ATP): LRP30_16325.
- 1,2-Diacyl-sn-glycerol => 1,2-Diacyl-3-alpha-D-glucosyl-sn-glycerol. UDP-glucose + 1,2-Diacyl-sn-glycerol <=> UDP + 1,2-Diacyl-3-alpha-D-glucosyl-sn-glycerol (R10850, EC 2.4.1.337). Catalysed by 1,2-diacylglycerol 3-alpha-glucosyltransferase/glucuronosyltransferase: LRP30_35310, LRP30_27185.
- Glycerone => Glycerone phosphate. Phosphoenolpyruvate + Glycerone <=> Pyruvate + Glycerone phosphate (R01012, EC 2.7.1.121). Catalysed by phosphoenolpyruvate---glycerone phosphotransferase subunit DhaK: dhaK (LRP30_07660); phosphoenolpyruvate---glycerone phosphotransferase subunit DhaL: dhaL (LRP30_07635).
- D-Glyceraldehyde <=> D-Glycerate. D-Glyceraldehyde + NAD+ + H2O <=> D-Glycerate + NADH + H+ (R01752, EC 1.2.1.3). Catalysed by aldehyde dehydrogenase (NAD+): LRP30_34365, LRP30_04780, LRP30_11995, LRP30_15380, LRP30_15780.
- D-Glycerate => 2-Phospho-D-glycerate. D-Glycerate + ATP <=> 2-Phospho-D-glycerate + ADP (R08572, EC 2.7.1.165). Catalysed by glycerate 2-kinase: LRP30_39350, LRP30_16045.
- Acyl-[acyl-carrier protein] => Acyl phosphate. Acyl-[acyl-carrier protein] + Orthophosphate <=> Acyl phosphate + Acyl-carrier protein (R12240, EC 2.3.1.274). Catalysed by phosphate acyltransferase: plsX (LRP30_22670).
